# Cardiolipin Biosynthesis CL(11:0/i-13:0/16:0/25:0) (SMP0614000)

Organism: Rattus norvegicus
Category: Metabolite Pathway / Metabolic
Propagated by homology from SMP0187197

## Summary
Cardiolipin (CL) is an important component of the inner mitochondrial membrane where it constitutes about 20% of the total lipid composition. It is essential for the optimal function of numerous enzymes that are involved in mitochondrial energy metabolism (Wikipedia). Cardiolipin biosynthesis occurs mainly in the mitochondria, but there also exists an alternative synthesis route for CDP-diacylglycerol that takes place in the endoplasmic reticulum. This second route may supplement this pathway. All membrane-localized enzymes are coloured dark green in the image. First, dihydroxyacetone phosphate (or glycerone phosphate) from glycolysis is used by the cytosolic enzyme glycerol-3-phosphate dehydrogenase [NAD(+)] to synthesize sn-glycerol 3-phosphate. Second, the mitochondrial outer membrane enzyme glycerol-3-phosphate acyltransferase esterifies an acyl-group to the sn-1 position of sn-glycerol 3-phosphate to form 1-acyl-sn-glycerol 3-phosphate (lysophosphatidic acid or LPA). Third, the enzyme 1-acyl-sn-glycerol-3-phosphate acyltransferase converts LPA into phosphatidic acid (PA or 1,2-diacyl-sn-glycerol 3-phosphate) by esterifying an acyl-group to the sn-2 position of the glycerol backbone. PA is then transferred to the inner mitochondrial membrane to continue cardiolipin synthesis. Fourth, magnesium-dependent phosphatidate cytidylyltransferase catalyzes the conversion of PA into CDP-diacylglycerol. Fifth, CDP-diacylglycerol--glycerol-3-phosphate 3-phosphatidyltransferase synthesizes phosphatidylglycerophosphate (PGP). Sixth, phosphatidylglycerophosphatase and protein-tyrosine phosphatase dephosphorylates PGP to form phosphatidylglycerol (PG). Last, cardiolipin synthase catalyzes the synthesis of cardiolipin by transferring a phosphatidyl group from a second CDP-diacylglycerol to PG. It requires a divalent metal cation cofactor.

## References
PMID 15057822, PMID 22673903, PMID 15489334, PMID 15632090